One subsystem of 1496.2021.PATRIC.KEGGprot.bhi (csbl/cdifficile_diet_interactions), a genome-scale metabolic model of an organism or community that the file does not name: 9 reactions and 16 genes.
The model file names no subsystems; reactions are grouped by the subsystem or pathway that their identifiers have in BiGG, VMH, KEGG or MetaCyc, so a group may be only a fragment of its pathway.
Identifiers like cdf:CD630_16000 are KEGG genes, often of other species, which seem to stand in for this genome's matching genes.

reaction | equation | compartment | EC | gene rule | PMID
Hydroxyethylthiazole Kinase | 4-Methyl-5--2-hydroxyethyl-thiazole + ATP <=> 4-Methyl-5--2-phosphoethyl-thiazole + ADP + H+ | cytosol | 2.7.1.50 | cdf:CD630_16000 or beo:BEH_07000 or bmet:BMMGA3_07545 | -
Tmp-Ppase | 4-Amino-2-methyl-5-diphosphomethylpyrimidine + H+ + 4-Methyl-5--2-phosphoethyl-thiazole <=> PPi + Thiamine phosphate | cytosol | 2.5.1.3 | cdf:CD630_17060 or pbj:VN24_01925 or cdf:CD630_16010 | -
Rxnqt-4191.D | Thiamine phosphate + H2O => Thiamin + Phosphate + H+ | cytosol | 3.1.3.-, 3.1.3.100, 3.1.3.2 | cdf:CD630_25760 or psuu:Psuf_007680 or pdc:CDIF630_03668 or llm:llmg_1854 or ddh:Desde_2778 | -
Thiamine Pyrophosphokinase | ATP + Thiamin <=> AMP + TPP + H+ | cytosol | 2.7.6.2 | jpo:G7058_02120 or cdf:CD630_25740 | -
Thiamin Diphosphate Phosphohydrolase | TPP + H2O <=> Phosphate + H+ + Thiamine phosphate | cytosol | 3.6.1.15 | cdf:CD630_25760 or psuu:Psuf_007680 or pdc:CDIF630_03668 or ddh:Desde_2778 | -
2-(2-carboxy-4-methylthiazol-5-yl)ethyl phosphate isomerase | (2R,5Z)-4-methyl-5-[2-(phosphonatooxy)ethylidene]-2,5-dihydro-1,3-thiazole-2-carboxylate => 2-(2-Carboxy-4-methylthiazol-5-yl)ethyl phosphate | cytosol | 5.3.99.10 | bthi:BTK_04255 | -
Hydroxymethylpyrimidine Kinase (Phosphorylating) | Toxopyrimidine + ATP <=> ADP + H+ + 4-Amino-5-phosphomethyl-2-methylpyrimidine | cytosol | 2.7.1.49 | cdf:CD630_15990 | -
Hydroxymethylpyrimidine Phosphokinase | 4-Amino-5-phosphomethyl-2-methylpyrimidine + ATP <=> ADP + 4-Amino-2-methyl-5-diphosphomethylpyrimidine | cytosol | 2.7.4.7 | cdf:CD630_15990 | -
1-Deoxy-D-Xylulose-5-Phosphate Synthase | Pyruvate + H+ + Glyceraldehyde3-phosphate => CO2 + 1-deoxy-D-xylulose5-phosphate | cytosol | 2.2.1.7 | cdf:CD630_12070 | -

Subsystem: Thiamine metabolism